Organism: Homo sapiens
Category: Metabolite Pathway / Metabolic

Description
A triglyceride (TG, triacylglycerol, TAG, or triacylglyceride) is an ester derived from glycerol and three fatty acids. Triglycerides are the main constituents of body fat in humans and other animals, as well as vegetable fat. They are also present in the blood to enable the bidirectional transference of adipose fat and blood glucose from the liver, and are a major component of human skin oils. (Wikipedia) De novo biosynthesis of triglycerides is also known as the phosphatidic acid pathway, and it is mainly associated with the liver and adipose tissue. All membrane-localized enzymes are coloured dark green in the image. First, dihydroxyacetone phosphate (or glycerone phosphate) from glycolysis is used by the cytosolic enzyme glycerol-3-phosphate dehydrogenase [NAD(+)] to synthesize sn-glycerol 3-phosphate. Second, the mitochondrial outer membrane enzyme glycerol-3-phosphate acyltransferase esterifies an acyl-group to the sn-1 position of sn-glycerol 3-phosphate to form 1-acyl-sn-glycerol 3-phosphate (lysophosphatidic acid or LPA). The next three steps are localized to the endoplasmic reticulum membrane. The enzyme 1-acyl-sn-glycerol-3-phosphate acyltransferase converts LPA into phosphatidic acid (1,2-diacyl-sn-glycerol 3-phosphate) by esterifying an acyl-group to the sn-2 position of the glycerol backbone. Next, magnesium-dependent phosphatidate phosphatase catalyzes the conversion of phosphatidic acid into diacylglycerol. Last, the enzyme diacylglycerol O-acyltransferase synthesizes triacylglycerol from diacylglycerol and a fatty acyl-CoA.

Reactions and transport
1. NADH + Dihydroxyacetone phosphate + Hydrogen Ion => NAD + Glycerol 3-phosphate; enzyme: Glycerol-3-phosphate dehydrogenase [NAD(+)], cytoplasmic (GPD1)
2. Meadoyl-CoA + Glycerol 3-phosphate => Coenzyme A + LPA(20:3(5Z,8Z,11Z)/0:0); enzyme: Glycerol-3-phosphate acyltransferase 1, mitochondrial (GPAM)
3. Myristoleoyl-CoA + LPA(20:3(5Z,8Z,11Z)/0:0) => Coenzyme A + PA(20:3(5Z,8Z,11Z)/14:1(9Z)); enzyme: 1-acyl-sn-glycerol-3-phosphate acyltransferase alpha (AGPAT1)
4. Water + PA(20:3(5Z,8Z,11Z)/14:1(9Z)) => DG(20:3(5Z,8Z,11Z)/14:1(9Z)/0:0) + Phosphate; enzyme: Phosphatidate phosphatase LPIN1 (LPIN1)
5. DG(20:3(5Z,8Z,11Z)/14:1(9Z)/0:0) + Stearidonoyl-CoA => Coenzyme A + TG(20:3(5Z,8Z,11Z)/14:1(9Z)/18:4(6Z,9Z,12Z,15Z)); enzyme: Diacylglycerol O-acyltransferase 1 (DGAT1)

Linked pathways
Glycolysis via Dihydroxyacetone phosphate

Proteins
Glycerol-3-phosphate acyltransferase 1, mitochondrial (GPAM, Q9HCL2); Glycerol-3-phosphate dehydrogenase [NAD(+)], cytoplasmic (GPD1, P21695); 1-acyl-sn-glycerol-3-phosphate acyltransferase alpha (AGPAT1, Q99943); Diacylglycerol O-acyltransferase 1 (DGAT1, O75907); Phosphatidate phosphatase LPIN1 (LPIN1, Q14693)

Metabolites
Coenzyme A; DG(20:3(5Z,8Z,11Z)/14:1(9Z)/0:0); Dihydroxyacetone phosphate; Glycerol 3-phosphate; Hydrogen Ion; LPA(20:3(5Z,8Z,11Z)/0:0); Meadoyl-CoA; Myristoleoyl-CoA; NAD; NADH; PA(20:3(5Z,8Z,11Z)/14:1(9Z)); Phosphate; Stearidonoyl-CoA; TG(20:3(5Z,8Z,11Z)/14:1(9Z)/18:4(6Z,9Z,12Z,15Z)); Water

References
PMID 18238778, PMID 21873652, PMID 16214399, PMID 8944226, PMID 24549054, PMID 7772607, PMID 14702039, PMID 17974005

Pathway: De Novo Triacylglycerol Biosynthesis TG(20:3(5Z,8Z,11Z)/14:1(9Z)/18:4(6Z,9Z,12Z,15Z)) (SMP0023109, PW023984)